A KEGG organism pathway
Organism: Sinocyclocheilus rhinocerous (Eukaryotes > Animals > Fishes > Cypriniformes) (part 1 of 15)
The steps and any description are KEGG's general ones. This genome's genes are matched to them by orthology.

Reaction sequence 1:
1) Acetyl-[acyl-carrier protein] + Malonyl-[acyl-carrier protein] <=> Acetoacetyl-[acp]. Acetyl-[acyl-carrier protein] + Malonyl-[acyl-carrier protein] <=> Acetoacetyl-[acp] + CO2 + Acyl-carrier protein (R04355, EC 2.3.1.179, 2.3.1.85). Catalysed by fatty acid synthase, animal type: 107722180, fasn (107755500); 3-oxoacyl-[acyl-carrier-protein] synthase II: oxsm (107751675).
2) Acetoacetyl-[acp] <=> (3R)-3-Hydroxybutanoyl-[acyl-carrier protein]. (3R)-3-Hydroxybutanoyl-[acyl-carrier protein] + NADP+ <=> Acetoacetyl-[acp] + NADPH + H+ (R04533, EC 2.3.1.85, 1.1.1.-). Catalysed by fatty acid synthase, animal type: 107722180, fasn; carbonyl reductase 4 / 3-oxoacyl-[acyl-carrier protein] reductase beta subunit: 107718413, 107755259.
3) (3R)-3-Hydroxybutanoyl-[acyl-carrier protein] <=> But-2-enoyl-[acyl-carrier protein]. (3R)-3-Hydroxybutanoyl-[acyl-carrier protein] <=> But-2-enoyl-[acyl-carrier protein] + H2O (R04428, EC 2.3.1.85, 4.2.1.-). Catalysed by fatty acid synthase, animal type: 107722180, fasn; 3-hydroxyacyl-thioester dehydratase, animal type: 107745404.
4) But-2-enoyl-[acyl-carrier protein] <=> Butyryl-[acp]. Butyryl-[acp] + NADP+ <=> But-2-enoyl-[acyl-carrier protein] + NADPH + H+ (R04430, EC 2.3.1.85, 1.3.1.-). Catalysed by fatty acid synthase, animal type: 107722180, fasn; mitochondrial enoyl-[acyl-carrier protein] reductase / trans-2-enoyl-CoA reductase: 107711618, 107732725, mecr (107744600).
5) Butyryl-[acp] + Malonyl-[acyl-carrier protein] <=> 3-Oxohexanoyl-[acp]. Butyryl-[acp] + Malonyl-[acyl-carrier protein] <=> 3-Oxohexanoyl-[acp] + CO2 + Acyl-carrier protein (R04952, EC 2.3.1.179, 2.3.1.85). Catalysed by fatty acid synthase, animal type: 107722180, fasn; 3-oxoacyl-[acyl-carrier-protein] synthase II: oxsm.
6) 3-Oxohexanoyl-[acp] <=> (3R)-3-Hydroxyhexanoyl-[acyl-carrier protein]. (3R)-3-Hydroxyhexanoyl-[acyl-carrier protein] + NADP+ <=> 3-Oxohexanoyl-[acp] + NADPH + H+ (R04953, EC 2.3.1.85, 1.1.1.-). Catalysed by fatty acid synthase, animal type: 107722180, fasn; carbonyl reductase 4 / 3-oxoacyl-[acyl-carrier protein] reductase beta subunit: 107718413, 107755259.
7) (3R)-3-Hydroxyhexanoyl-[acyl-carrier protein] <=> trans-Hex-2-enoyl-[acp]. (3R)-3-Hydroxyhexanoyl-[acyl-carrier protein] <=> trans-Hex-2-enoyl-[acp] + H2O (R04954, EC 2.3.1.85, 4.2.1.-). Catalysed by fatty acid synthase, animal type: 107722180, fasn; 3-hydroxyacyl-thioester dehydratase, animal type: 107745404.
8) trans-Hex-2-enoyl-[acp] <=> Hexanoyl-[acp]. Hexanoyl-[acp] + NADP+ <=> trans-Hex-2-enoyl-[acp] + NADPH + H+ (R04956, EC 2.3.1.85, 1.3.1.-). Catalysed by fatty acid synthase, animal type: 107722180, fasn; mitochondrial enoyl-[acyl-carrier protein] reductase / trans-2-enoyl-CoA reductase: 107711618, 107732725, mecr.
9) Hexanoyl-[acp] + Malonyl-[acyl-carrier protein] <=> 3-Oxooctanoyl-[acp]. Hexanoyl-[acp] + Malonyl-[acyl-carrier protein] <=> 3-Oxooctanoyl-[acp] + CO2 + Acyl-carrier protein (R04957, EC 2.3.1.179, 2.3.1.85). Catalysed by fatty acid synthase, animal type: 107722180, fasn; 3-oxoacyl-[acyl-carrier-protein] synthase II: oxsm.
10) 3-Oxooctanoyl-[acp] <=> (3R)-3-Hydroxyoctanoyl-[acyl-carrier protein]. (3R)-3-Hydroxyoctanoyl-[acyl-carrier protein] + NADP+ <=> 3-Oxooctanoyl-[acp] + NADPH + H+ (R04536, EC 2.3.1.85, 1.1.1.-). Catalysed by fatty acid synthase, animal type: 107722180, fasn; carbonyl reductase 4 / 3-oxoacyl-[acyl-carrier protein] reductase beta subunit: 107718413, 107755259.
11) (3R)-3-Hydroxyoctanoyl-[acyl-carrier protein] <=> trans-Oct-2-enoyl-[acp]. (3R)-3-Hydroxyoctanoyl-[acyl-carrier protein] <=> trans-Oct-2-enoyl-[acp] + H2O (R04537, EC 2.3.1.85, 4.2.1.-). Catalysed by fatty acid synthase, animal type: 107722180, fasn; 3-hydroxyacyl-thioester dehydratase, animal type: 107745404.
12) trans-Oct-2-enoyl-[acp] <=> Octanoyl-[acp]. Octanoyl-[acp] + NADP+ <=> trans-Oct-2-enoyl-[acp] + NADPH + H+ (R04959, EC 2.3.1.85, 1.3.1.-). Catalysed by fatty acid synthase, animal type: 107722180, fasn; mitochondrial enoyl-[acyl-carrier protein] reductase / trans-2-enoyl-CoA reductase: 107711618, 107732725, mecr.
13) Octanoyl-[acp] + Malonyl-[acyl-carrier protein] <=> 3-Oxodecanoyl-[acp]. Octanoyl-[acp] + Malonyl-[acyl-carrier protein] <=> 3-Oxodecanoyl-[acp] + CO2 + Acyl-carrier protein (R04960, EC 2.3.1.179, 2.3.1.85). Catalysed by fatty acid synthase, animal type: 107722180, fasn; 3-oxoacyl-[acyl-carrier-protein] synthase II: oxsm.
14) 3-Oxodecanoyl-[acp] <=> (3R)-3-Hydroxydecanoyl-[acyl-carrier protein]. (3R)-3-Hydroxydecanoyl-[acyl-carrier protein] + NADP+ <=> 3-Oxodecanoyl-[acp] + NADPH (R04534, EC 2.3.1.85, 1.1.1.-). Catalysed by fatty acid synthase, animal type: 107722180, fasn; carbonyl reductase 4 / 3-oxoacyl-[acyl-carrier protein] reductase beta subunit: 107718413, 107755259.
15) (3R)-3-Hydroxydecanoyl-[acyl-carrier protein] <=> trans-Dec-2-enoyl-[acp]. (3R)-3-Hydroxydecanoyl-[acyl-carrier protein] <=> trans-Dec-2-enoyl-[acp] + H2O (R04535, EC 2.3.1.85, 4.2.1.-). Catalysed by fatty acid synthase, animal type: 107722180, fasn; 3-hydroxyacyl-thioester dehydratase, animal type: 107745404.
16) trans-Dec-2-enoyl-[acp] <=> Decanoyl-[acp]. Decanoyl-[acp] + NADP+ <=> trans-Dec-2-enoyl-[acp] + NADPH + H+ (R04962, EC 2.3.1.85, 1.3.1.-). Catalysed by fatty acid synthase, animal type: 107722180, fasn; mitochondrial enoyl-[acyl-carrier protein] reductase / trans-2-enoyl-CoA reductase: 107711618, 107732725, mecr.
17) Decanoyl-[acp] + Malonyl-[acyl-carrier protein] <=> 3-Oxododecanoyl-[acp]. Decanoyl-[acp] + Malonyl-[acyl-carrier protein] <=> 3-Oxododecanoyl-[acp] + CO2 + Acyl-carrier protein (R04963, EC 2.3.1.179, 2.3.1.85). Catalysed by fatty acid synthase, animal type: 107722180, fasn; 3-oxoacyl-[acyl-carrier-protein] synthase II: oxsm.
18) 3-Oxododecanoyl-[acp] <=> (3R)-3-Hydroxydodecanoyl-[acyl-carrier protein]. (3R)-3-Hydroxydodecanoyl-[acyl-carrier protein] + NADP+ <=> 3-Oxododecanoyl-[acp] + NADPH + H+ (R04964, EC 2.3.1.85, 1.1.1.-). Catalysed by fatty acid synthase, animal type: 107722180, fasn; carbonyl reductase 4 / 3-oxoacyl-[acyl-carrier protein] reductase beta subunit: 107718413, 107755259.
19) (3R)-3-Hydroxydodecanoyl-[acyl-carrier protein] <=> trans-Dodec-2-enoyl-[acp]. (3R)-3-Hydroxydodecanoyl-[acyl-carrier protein] <=> trans-Dodec-2-enoyl-[acp] + H2O (R04965, EC 2.3.1.85, 4.2.1.-). Catalysed by fatty acid synthase, animal type: 107722180, fasn; 3-hydroxyacyl-thioester dehydratase, animal type: 107745404.
20) trans-Dodec-2-enoyl-[acp] <=> Dodecanoyl-[acyl-carrier protein]. Dodecanoyl-[acyl-carrier protein] + NADP+ <=> trans-Dodec-2-enoyl-[acp] + NADPH + H+ (R04725, EC 2.3.1.85, 1.3.1.-). Catalysed by fatty acid synthase, animal type: 107722180, fasn; mitochondrial enoyl-[acyl-carrier protein] reductase / trans-2-enoyl-CoA reductase: 107711618, 107732725, mecr.
21) Dodecanoyl-[acyl-carrier protein] + Malonyl-[acyl-carrier protein] <=> 3-Oxotetradecanoyl-[acp]. Dodecanoyl-[acyl-carrier protein] + Malonyl-[acyl-carrier protein] <=> 3-Oxotetradecanoyl-[acp] + CO2 + Acyl-carrier protein (R04726, EC 2.3.1.179, 2.3.1.85). Catalysed by fatty acid synthase, animal type: 107722180, fasn; 3-oxoacyl-[acyl-carrier-protein] synthase II: oxsm.
22) 3-Oxotetradecanoyl-[acp] <=> (3R)-3-Hydroxytetradecanoyl-[acyl-carrier protein]. (3R)-3-Hydroxytetradecanoyl-[acyl-carrier protein] + NADP+ <=> 3-Oxotetradecanoyl-[acp] + NADPH + H+ (R04566, EC 2.3.1.85, 1.1.1.-). Catalysed by fatty acid synthase, animal type: 107722180, fasn; carbonyl reductase 4 / 3-oxoacyl-[acyl-carrier protein] reductase beta subunit: 107718413, 107755259.
23) (3R)-3-Hydroxytetradecanoyl-[acyl-carrier protein] <=> trans-Tetradec-2-enoyl-[acp]. (3R)-3-Hydroxytetradecanoyl-[acyl-carrier protein] <=> trans-Tetradec-2-enoyl-[acp] + H2O (R04568, EC 2.3.1.85, 4.2.1.-). Catalysed by fatty acid synthase, animal type: 107722180, fasn; 3-hydroxyacyl-thioester dehydratase, animal type: 107745404.
24) trans-Tetradec-2-enoyl-[acp] <=> Tetradecanoyl-[acp]. Tetradecanoyl-[acp] + NADP+ <=> trans-Tetradec-2-enoyl-[acp] + NADPH + H+ (R04967, EC 2.3.1.85, 1.3.1.-). Catalysed by fatty acid synthase, animal type: 107722180, fasn; mitochondrial enoyl-[acyl-carrier protein] reductase / trans-2-enoyl-CoA reductase: 107711618, 107732725, mecr.
25) Tetradecanoyl-[acp] + Malonyl-[acyl-carrier protein] <=> 3-Oxohexadecanoyl-[acp]. Tetradecanoyl-[acp] + Malonyl-[acyl-carrier protein] <=> 3-Oxohexadecanoyl-[acp] + CO2 + Acyl-carrier protein (R04968, EC 2.3.1.179, 2.3.1.85). Catalysed by fatty acid synthase, animal type: 107722180, fasn; 3-oxoacyl-[acyl-carrier-protein] synthase II: oxsm.
26) 3-Oxohexadecanoyl-[acp] <=> (3R)-3-Hydroxypalmitoyl-[acyl-carrier protein]. (3R)-3-Hydroxypalmitoyl-[acyl-carrier protein] + NADP+ <=> 3-Oxohexadecanoyl-[acp] + NADPH + H+ (R04543, EC 2.3.1.85, 1.1.1.-). Catalysed by fatty acid synthase, animal type: 107722180, fasn; carbonyl reductase 4 / 3-oxoacyl-[acyl-carrier protein] reductase beta subunit: 107718413, 107755259.
27) (3R)-3-Hydroxypalmitoyl-[acyl-carrier protein] <=> trans-Hexadec-2-enoyl-[acp]. (3R)-3-Hydroxypalmitoyl-[acyl-carrier protein] <=> trans-Hexadec-2-enoyl-[acp] + H2O (R04544, EC 2.3.1.85, 4.2.1.-). Catalysed by fatty acid synthase, animal type: 107722180, fasn; 3-hydroxyacyl-thioester dehydratase, animal type: 107745404.
28) trans-Hexadec-2-enoyl-[acp] <=> Hexadecanoyl-[acp]. Hexadecanoyl-[acp] + NADP+ <=> trans-Hexadec-2-enoyl-[acp] + NADPH + H+ (R04970, EC 2.3.1.85, 1.3.1.-). Catalysed by fatty acid synthase, animal type: 107722180, fasn; mitochondrial enoyl-[acyl-carrier protein] reductase / trans-2-enoyl-CoA reductase: 107711618, 107732725, mecr.

Reaction sequence 2:
1) Palmitoyl-CoA <=> trans-Hexadec-2-enoyl-CoA. Palmitoyl-CoA + FAD <=> trans-Hexadec-2-enoyl-CoA + FADH2 (R01279, EC 1.3.3.6, 1.3.8.7, 1.3.8.8, 1.3.8.9). Catalysed by acyl-CoA oxidase: acox3 (107708257), acox1 (107715490); acyl-CoA dehydrogenase: acadm (107729303); long-chain-acyl-CoA dehydrogenase: acadl (107747617); very long chain acyl-CoA dehydrogenase: 107731915, acadvl (107738021).
2) trans-Hexadec-2-enoyl-CoA <=> (S)-3-Hydroxyhexadecanoyl-CoA. (S)-3-Hydroxyhexadecanoyl-CoA <=> trans-Hexadec-2-enoyl-CoA + H2O (R04738, EC 4.2.1.17). Catalysed by enoyl-CoA hydratase: 107725439, echs1 (107743519); enoyl-CoA hydratase / 3-hydroxyacyl-CoA dehydrogenase / 3,2-trans-enoyl-CoA isomerase: ehhadh (107749878); enoyl-CoA hydratase / long-chain 3-hydroxyacyl-CoA dehydrogenase: 107721447, 107741851, 107752738.
3) (S)-3-Hydroxyhexadecanoyl-CoA <=> 3-Oxopalmitoyl-CoA. (S)-3-Hydroxyhexadecanoyl-CoA + NAD+ <=> 3-Oxopalmitoyl-CoA + NADH + H+ (R04737, EC 1.1.1.211, 1.1.1.35). Catalysed by 3-hydroxyacyl-CoA dehydrogenase: 107729339, hadh (107756993); enoyl-CoA hydratase / 3-hydroxyacyl-CoA dehydrogenase / 3,2-trans-enoyl-CoA isomerase: ehhadh; enoyl-CoA hydratase / long-chain 3-hydroxyacyl-CoA dehydrogenase: 107721447, 107741851, 107752738.
4) 3-Oxopalmitoyl-CoA <=> Tetradecanoyl-CoA + Acetyl-CoA. Tetradecanoyl-CoA + Acetyl-CoA <=> CoA + 3-Oxopalmitoyl-CoA (R03991, EC 2.3.1.16). Catalysed by acetyl-CoA acyltransferase 2: 107752996, acaa2 (107754401); acetyl-CoA acyltransferase: 107719432, 107721451; acetyl-CoA acyltransferase 1: 107741015, 107758307.
5) Tetradecanoyl-CoA <=> trans-Tetradec-2-enoyl-CoA. Tetradecanoyl-CoA + FAD <=> trans-Tetradec-2-enoyl-CoA + FADH2 (R03990, EC 1.3.3.6, 1.3.8.7, 1.3.8.8, 1.3.8.9). Catalysed by acyl-CoA oxidase: acox3, acox1; acyl-CoA dehydrogenase: acadm; long-chain-acyl-CoA dehydrogenase: acadl; very long chain acyl-CoA dehydrogenase: 107731915, acadvl.
6) trans-Tetradec-2-enoyl-CoA <=> (S)-3-Hydroxytetradecanoyl-CoA. (S)-3-Hydroxytetradecanoyl-CoA <=> trans-Tetradec-2-enoyl-CoA + H2O (R04740, EC 4.2.1.17). Catalysed by enoyl-CoA hydratase: 107725439, echs1; enoyl-CoA hydratase / 3-hydroxyacyl-CoA dehydrogenase / 3,2-trans-enoyl-CoA isomerase: ehhadh; enoyl-CoA hydratase / long-chain 3-hydroxyacyl-CoA dehydrogenase: 107721447, 107741851, 107752738.
7) (S)-3-Hydroxytetradecanoyl-CoA <=> 3-Oxotetradecanoyl-CoA. (S)-3-Hydroxytetradecanoyl-CoA + NAD+ <=> 3-Oxotetradecanoyl-CoA + NADH (R04739, EC 1.1.1.211, 1.1.1.35). Catalysed by 3-hydroxyacyl-CoA dehydrogenase: 107729339, hadh; enoyl-CoA hydratase / 3-hydroxyacyl-CoA dehydrogenase / 3,2-trans-enoyl-CoA isomerase: ehhadh; enoyl-CoA hydratase / long-chain 3-hydroxyacyl-CoA dehydrogenase: 107721447, 107741851, 107752738.
8) 3-Oxotetradecanoyl-CoA <=> Lauroyl-CoA + Acetyl-CoA. Lauroyl-CoA + Acetyl-CoA <=> CoA + 3-Oxotetradecanoyl-CoA (R03858, EC 2.3.1.16). Catalysed by acetyl-CoA acyltransferase 2: 107752996, acaa2; acetyl-CoA acyltransferase: 107719432, 107721451; acetyl-CoA acyltransferase 1: 107741015, 107758307.
9) Lauroyl-CoA <=> 2-trans-Dodecenoyl-CoA. Lauroyl-CoA + FAD <=> 2-trans-Dodecenoyl-CoA + FADH2 (R03857, EC 1.3.3.6, 1.3.8.7, 1.3.8.8). Catalysed by acyl-CoA oxidase: acox3, acox1; acyl-CoA dehydrogenase: acadm; long-chain-acyl-CoA dehydrogenase: acadl.
10) 2-trans-Dodecenoyl-CoA <=> (S)-3-Hydroxydodecanoyl-CoA. (S)-3-Hydroxydodecanoyl-CoA <=> 2-trans-Dodecenoyl-CoA + H2O (R04170, EC 4.2.1.17). Catalysed by enoyl-CoA hydratase: 107725439, echs1; enoyl-CoA hydratase / 3-hydroxyacyl-CoA dehydrogenase / 3,2-trans-enoyl-CoA isomerase: ehhadh; enoyl-CoA hydratase / long-chain 3-hydroxyacyl-CoA dehydrogenase: 107721447, 107741851, 107752738.
11) (S)-3-Hydroxydodecanoyl-CoA <=> 3-Oxododecanoyl-CoA. (S)-3-Hydroxydodecanoyl-CoA + NAD+ <=> 3-Oxododecanoyl-CoA + NADH + H+ (R04741, EC 1.1.1.211, 1.1.1.35). Catalysed by 3-hydroxyacyl-CoA dehydrogenase: 107729339, hadh; enoyl-CoA hydratase / 3-hydroxyacyl-CoA dehydrogenase / 3,2-trans-enoyl-CoA isomerase: ehhadh; enoyl-CoA hydratase / long-chain 3-hydroxyacyl-CoA dehydrogenase: 107721447, 107741851, 107752738.
12) 3-Oxododecanoyl-CoA <=> Decanoyl-CoA + Acetyl-CoA. Decanoyl-CoA + Acetyl-CoA <=> CoA + 3-Oxododecanoyl-CoA (R04742, EC 2.3.1.16). Catalysed by acetyl-CoA acyltransferase 2: 107752996, acaa2; acetyl-CoA acyltransferase: 107719432, 107721451; acetyl-CoA acyltransferase 1: 107741015, 107758307.
13) Decanoyl-CoA <=> trans-Dec-2-enoyl-CoA. Decanoyl-CoA + FAD <=> trans-Dec-2-enoyl-CoA + FADH2 (R04754, EC 1.3.3.6, 1.3.8.7, 1.3.8.8). Catalysed by acyl-CoA oxidase: acox3, acox1; acyl-CoA dehydrogenase: acadm; long-chain-acyl-CoA dehydrogenase: acadl.
14) trans-Dec-2-enoyl-CoA <=> (S)-Hydroxydecanoyl-CoA. (S)-Hydroxydecanoyl-CoA <=> trans-Dec-2-enoyl-CoA + H2O (R04744, EC 4.2.1.17). Catalysed by enoyl-CoA hydratase: 107725439, echs1; enoyl-CoA hydratase / 3-hydroxyacyl-CoA dehydrogenase / 3,2-trans-enoyl-CoA isomerase: ehhadh; enoyl-CoA hydratase / long-chain 3-hydroxyacyl-CoA dehydrogenase: 107721447, 107741851, 107752738.
15) (S)-Hydroxydecanoyl-CoA <=> 3-Oxodecanoyl-CoA. (S)-Hydroxydecanoyl-CoA + NAD+ <=> 3-Oxodecanoyl-CoA + NADH + H+ (R04743, EC 1.1.1.211, 1.1.1.35). Catalysed by 3-hydroxyacyl-CoA dehydrogenase: 107729339, hadh; enoyl-CoA hydratase / 3-hydroxyacyl-CoA dehydrogenase / 3,2-trans-enoyl-CoA isomerase: ehhadh; enoyl-CoA hydratase / long-chain 3-hydroxyacyl-CoA dehydrogenase: 107721447, 107741851, 107752738.
16) 3-Oxodecanoyl-CoA <=> Octanoyl-CoA + Acetyl-CoA. Octanoyl-CoA + Acetyl-CoA <=> CoA + 3-Oxodecanoyl-CoA (R03778, EC 2.3.1.16). Catalysed by acetyl-CoA acyltransferase 2: 107752996, acaa2; acetyl-CoA acyltransferase: 107719432, 107721451; acetyl-CoA acyltransferase 1: 107741015, 107758307.
17) Octanoyl-CoA <=> trans-Oct-2-enoyl-CoA. Octanoyl-CoA + FAD <=> trans-Oct-2-enoyl-CoA + FADH2 (R03777, EC 1.3.3.6, 1.3.8.7, 1.3.8.8). Catalysed by acyl-CoA oxidase: acox3, acox1; acyl-CoA dehydrogenase: acadm; long-chain-acyl-CoA dehydrogenase: acadl.
18) trans-Oct-2-enoyl-CoA <=> (S)-3-Hydroxyoctanoyl-CoA. (S)-3-Hydroxyoctanoyl-CoA <=> trans-Oct-2-enoyl-CoA + H2O (R04746, EC 4.2.1.17). Catalysed by enoyl-CoA hydratase: 107725439, echs1; enoyl-CoA hydratase / 3-hydroxyacyl-CoA dehydrogenase / 3,2-trans-enoyl-CoA isomerase: ehhadh; enoyl-CoA hydratase / long-chain 3-hydroxyacyl-CoA dehydrogenase: 107721447, 107741851, 107752738.
19) (S)-3-Hydroxyoctanoyl-CoA <=> 3-Oxooctanoyl-CoA. (S)-3-Hydroxyoctanoyl-CoA + NAD+ <=> 3-Oxooctanoyl-CoA + NADH + H+ (R04745, EC 1.1.1.211, 1.1.1.35). Catalysed by 3-hydroxyacyl-CoA dehydrogenase: 107729339, hadh; enoyl-CoA hydratase / 3-hydroxyacyl-CoA dehydrogenase / 3,2-trans-enoyl-CoA isomerase: ehhadh; enoyl-CoA hydratase / long-chain 3-hydroxyacyl-CoA dehydrogenase: 107721447, 107741851, 107752738.
20) 3-Oxooctanoyl-CoA <=> Hexanoyl-CoA + Acetyl-CoA. Hexanoyl-CoA + Acetyl-CoA <=> CoA + 3-Oxooctanoyl-CoA (R04747, EC 2.3.1.16). Catalysed by acetyl-CoA acyltransferase 2: 107752996, acaa2; acetyl-CoA acyltransferase: 107719432, 107721451; acetyl-CoA acyltransferase 1: 107741015, 107758307.
21) Hexanoyl-CoA <=> trans-Hex-2-enoyl-CoA. Hexanoyl-CoA + FAD <=> trans-Hex-2-enoyl-CoA + FADH2 (R04751, EC 1.3.3.6, 1.3.8.1, 1.3.8.5, 1.3.8.7, 1.3.8.8). Catalysed by acyl-CoA oxidase: acox3, acox1; butyryl-CoA dehydrogenase: 107741687, 107758629; acyl-CoA dehydrogenase: acadm; long-chain-acyl-CoA dehydrogenase: acadl; short-chain 2-methylacyl-CoA dehydrogenase: acadsb (107746745).
22) trans-Hex-2-enoyl-CoA <=> (S)-Hydroxyhexanoyl-CoA. (S)-Hydroxyhexanoyl-CoA <=> trans-Hex-2-enoyl-CoA + H2O (R04749, EC 4.2.1.17). Catalysed by enoyl-CoA hydratase: 107725439, echs1; enoyl-CoA hydratase / 3-hydroxyacyl-CoA dehydrogenase / 3,2-trans-enoyl-CoA isomerase: ehhadh; enoyl-CoA hydratase / long-chain 3-hydroxyacyl-CoA dehydrogenase: 107721447, 107741851, 107752738.
23) (S)-Hydroxyhexanoyl-CoA <=> 3-Oxohexanoyl-CoA. (S)-Hydroxyhexanoyl-CoA + NAD+ <=> 3-Oxohexanoyl-CoA + NADH + H+ (R04748, EC 1.1.1.211, 1.1.1.35). Catalysed by 3-hydroxyacyl-CoA dehydrogenase: 107729339, hadh; enoyl-CoA hydratase / 3-hydroxyacyl-CoA dehydrogenase / 3,2-trans-enoyl-CoA isomerase: ehhadh; enoyl-CoA hydratase / long-chain 3-hydroxyacyl-CoA dehydrogenase: 107721447, 107741851, 107752738.
24) 3-Oxohexanoyl-CoA <=> Butanoyl-CoA + Acetyl-CoA. Acetyl-CoA + Butanoyl-CoA <=> CoA + 3-Oxohexanoyl-CoA (R01177, EC 2.3.1.16, 2.3.1.9). Catalysed by acetyl-CoA C-acetyltransferase: 107726488, 107732634, 107743429, 107758700; acetyl-CoA acyltransferase 2: 107752996, acaa2; acetyl-CoA acyltransferase: 107719432, 107721451; acetyl-CoA acyltransferase 1: 107741015, 107758307.
25) Butanoyl-CoA <=> Crotonoyl-CoA. Butanoyl-CoA + FAD <=> FADH2 + Crotonoyl-CoA (R01175, EC 1.3.3.6, 1.3.8.1, 1.3.8.7). Catalysed by acyl-CoA oxidase: acox3, acox1; butyryl-CoA dehydrogenase: 107741687, 107758629; acyl-CoA dehydrogenase: acadm; short-chain 2-methylacyl-CoA dehydrogenase: acadsb.
26) Crotonoyl-CoA <=> (S)-3-Hydroxybutanoyl-CoA. (S)-3-Hydroxybutanoyl-CoA <=> Crotonoyl-CoA + H2O (R03026, EC 4.2.1.17). Catalysed by enoyl-CoA hydratase: 107725439, echs1; enoyl-CoA hydratase / 3-hydroxyacyl-CoA dehydrogenase / 3,2-trans-enoyl-CoA isomerase: ehhadh; enoyl-CoA hydratase / long-chain 3-hydroxyacyl-CoA dehydrogenase: 107721447, 107741851, 107752738.
27) (S)-3-Hydroxybutanoyl-CoA <=> Acetoacetyl-CoA. (S)-3-Hydroxybutanoyl-CoA + NAD+ <=> Acetoacetyl-CoA + NADH + H+ (R01975, EC 1.1.1.35). Catalysed by 3-hydroxyacyl-CoA dehydrogenase: 107729339, hadh; enoyl-CoA hydratase / 3-hydroxyacyl-CoA dehydrogenase / 3,2-trans-enoyl-CoA isomerase: ehhadh.
28) Acetoacetyl-CoA <=> Acetyl-CoA. 2 Acetyl-CoA <=> CoA + Acetoacetyl-CoA (R00238, EC 2.3.1.16, 2.3.1.9). Catalysed by acetyl-CoA C-acetyltransferase: 107726488, 107732634, 107743429, 107758700; acetyl-CoA acyltransferase 2: 107752996, acaa2; acetyl-CoA acyltransferase: 107719432, 107721451; acetyl-CoA acyltransferase 1: 107741015, 107758307.

Reaction sequence 3:
1) Acyl-CoA + Acetyl-CoA => 3-Oxoacyl-CoA. Acyl-CoA + Acetyl-CoA <=> CoA + 3-Oxoacyl-CoA (R00391, EC 2.3.1.16). Catalysed by acetyl-CoA acyltransferase 2: 107752996, acaa2; acetyl-CoA acyltransferase: 107719432, 107721451.
2) 3-Oxoacyl-CoA => (3S)-3-Hydroxyacyl-CoA. (3S)-3-Hydroxyacyl-CoA + NAD+ <=> 3-Oxoacyl-CoA + NADH + H+ (R01778, EC 1.1.1.211, 1.1.1.35). Catalysed by 3-hydroxyacyl-CoA dehydrogenase: 107729339, hadh; enoyl-CoA hydratase / long-chain 3-hydroxyacyl-CoA dehydrogenase: 107721447, 107741851, 107752738.
3) (3S)-3-Hydroxyacyl-CoA => trans-2,3-Dehydroacyl-CoA. (3S)-3-Hydroxyacyl-CoA <=> trans-2,3-Dehydroacyl-CoA + H2O (R02685, EC 4.2.1.17). Catalysed by enoyl-CoA hydratase: 107725439, echs1; enoyl-CoA hydratase / long-chain 3-hydroxyacyl-CoA dehydrogenase: 107721447, 107741851, 107752738.
4) trans-2,3-Dehydroacyl-CoA => Acyl-CoA. Acyl-CoA + NADP+ <=> trans-2,3-Dehydroacyl-CoA + NADPH + H+ (R07162, EC 1.3.1.38). Catalysed by mitochondrial enoyl-[acyl-carrier protein] reductase / trans-2-enoyl-CoA reductase: 107711618, 107732725, mecr.
5) From the substrate of step 1: Butanoyl-CoA + Acetyl-CoA <=> 3-Oxohexanoyl-CoA. Reaction R01177 (107726488, 107732634, 107743429, 107758700, 107752996, acaa2, 107719432, 107721451, 107741015, 107758307), as in step 24 of reaction sequence 2.
6) 3-Oxohexanoyl-CoA <=> (S)-Hydroxyhexanoyl-CoA. Reaction R04748 (107729339, hadh, ehhadh, 107721447, 107741851, 107752738), as in step 23 of reaction sequence 2.
7) (S)-Hydroxyhexanoyl-CoA <=> trans-Hex-2-enoyl-CoA. Reaction R04749 (107725439, echs1, ehhadh, 107721447, 107741851, 107752738), as in step 22 of reaction sequence 2.
8) trans-Hex-2-enoyl-CoA <=> Hexanoyl-CoA. trans-Hex-2-enoyl-CoA + NADPH + H+ <=> Hexanoyl-CoA + NADP+ (R06985, EC 1.3.1.38). Catalysed by mitochondrial enoyl-[acyl-carrier protein] reductase / trans-2-enoyl-CoA reductase: 107711618, 107732725, mecr.
9) Hexanoyl-CoA + Acetyl-CoA <=> 3-Oxooctanoyl-CoA. Reaction R04747 (107752996, acaa2, 107719432, 107721451, 107741015, 107758307), as in step 20 of reaction sequence 2.
10) 3-Oxooctanoyl-CoA <=> (S)-3-Hydroxyoctanoyl-CoA. Reaction R04745 (107729339, hadh, ehhadh, 107721447, 107741851, 107752738), as in step 19 of reaction sequence 2.
11) (S)-3-Hydroxyoctanoyl-CoA <=> trans-Oct-2-enoyl-CoA. Reaction R04746 (107725439, echs1, ehhadh, 107721447, 107741851, 107752738), as in step 18 of reaction sequence 2.
12) trans-Oct-2-enoyl-CoA <=> Octanoyl-CoA. Octanoyl-CoA + NADP+ <=> trans-Oct-2-enoyl-CoA + NADPH + H+ (R03776, EC 1.3.1.38). Catalysed by mitochondrial enoyl-[acyl-carrier protein] reductase / trans-2-enoyl-CoA reductase: 107711618, 107732725, mecr.
13) Octanoyl-CoA + Acetyl-CoA <=> 3-Oxodecanoyl-CoA. Reaction R03778 (107752996, acaa2, 107719432, 107721451, 107741015, 107758307), as in step 16 of reaction sequence 2.
14) 3-Oxodecanoyl-CoA <=> (S)-Hydroxydecanoyl-CoA. Reaction R04743 (107729339, hadh, ehhadh, 107721447, 107741851, 107752738), as in step 15 of reaction sequence 2.
15) (S)-Hydroxydecanoyl-CoA <=> trans-Dec-2-enoyl-CoA. Reaction R04744 (107725439, echs1, ehhadh, 107721447, 107741851, 107752738), as in step 14 of reaction sequence 2.
16) trans-Dec-2-enoyl-CoA <=> Decanoyl-CoA. Decanoyl-CoA + NADP+ <=> trans-Dec-2-enoyl-CoA + NADPH + H+ (R04753, EC 1.3.1.38). Catalysed by mitochondrial enoyl-[acyl-carrier protein] reductase / trans-2-enoyl-CoA reductase: 107711618, 107732725, mecr.
17) Decanoyl-CoA + Acetyl-CoA <=> 3-Oxododecanoyl-CoA. Reaction R04742 (107752996, acaa2, 107719432, 107721451, 107741015, 107758307), as in step 12 of reaction sequence 2.
18) 3-Oxododecanoyl-CoA <=> (S)-3-Hydroxydodecanoyl-CoA. Reaction R04741 (107729339, hadh, ehhadh, 107721447, 107741851, 107752738), as in step 11 of reaction sequence 2.
19) (S)-3-Hydroxydodecanoyl-CoA <=> 2-trans-Dodecenoyl-CoA. Reaction R04170 (107725439, echs1, ehhadh, 107721447, 107741851, 107752738), as in step 10 of reaction sequence 2.
20) 2-trans-Dodecenoyl-CoA <=> Lauroyl-CoA. Lauroyl-CoA + NADP+ <=> 2-trans-Dodecenoyl-CoA + NADPH + H+ (R03856, EC 1.3.1.38). Catalysed by mitochondrial enoyl-[acyl-carrier protein] reductase / trans-2-enoyl-CoA reductase: 107711618, 107732725, mecr.
21) Lauroyl-CoA + Acetyl-CoA <=> 3-Oxotetradecanoyl-CoA. Reaction R03858 (107752996, acaa2, 107719432, 107721451, 107741015, 107758307), as in step 8 of reaction sequence 2.
22) 3-Oxotetradecanoyl-CoA <=> (S)-3-Hydroxytetradecanoyl-CoA. Reaction R04739 (107729339, hadh, ehhadh, 107721447, 107741851, 107752738), as in step 7 of reaction sequence 2.
23) (S)-3-Hydroxytetradecanoyl-CoA <=> trans-Tetradec-2-enoyl-CoA. Reaction R04740 (107725439, echs1, ehhadh, 107721447, 107741851, 107752738), as in step 6 of reaction sequence 2.
24) trans-Tetradec-2-enoyl-CoA <=> Tetradecanoyl-CoA. Tetradecanoyl-CoA + NADP+ <=> trans-Tetradec-2-enoyl-CoA + NADPH + H+ (R03989, EC 1.3.1.38). Catalysed by mitochondrial enoyl-[acyl-carrier protein] reductase / trans-2-enoyl-CoA reductase: 107711618, 107732725, mecr.
25) Tetradecanoyl-CoA + Acetyl-CoA <=> 3-Oxopalmitoyl-CoA. Reaction R03991 (107752996, acaa2, 107719432, 107721451, 107741015, 107758307), as in step 4 of reaction sequence 2.
26) 3-Oxopalmitoyl-CoA <=> (S)-3-Hydroxyhexadecanoyl-CoA. Reaction R04737 (107729339, hadh, ehhadh, 107721447, 107741851, 107752738), as in step 3 of reaction sequence 2.
27) (S)-3-Hydroxyhexadecanoyl-CoA <=> trans-Hexadec-2-enoyl-CoA. Reaction R04738 (107725439, echs1, ehhadh, 107721447, 107741851, 107752738), as in step 2 of reaction sequence 2.
28) trans-Hexadec-2-enoyl-CoA <=> Palmitoyl-CoA. Palmitoyl-CoA + NADP+ <=> trans-Hexadec-2-enoyl-CoA + NADPH + H+ (R01278, EC 1.3.1.38). Catalysed by mitochondrial enoyl-[acyl-carrier protein] reductase / trans-2-enoyl-CoA reductase: 107711618, 107732725, mecr.

Reaction sequence 4:
1) trans,trans-Farnesyl diphosphate <=> Presqualene diphosphate. 2 trans,trans-Farnesyl diphosphate <=> Diphosphate + Presqualene diphosphate (R00702, EC 2.5.1.21). Catalysed by farnesyl-diphosphate farnesyltransferase: fdft1 (107739179).
2) Presqualene diphosphate <=> Squalene. Presqualene diphosphate + NADPH + H+ <=> Diphosphate + Squalene + NADP+ (R02872, EC 2.5.1.21). Catalysed by farnesyl-diphosphate farnesyltransferase: fdft1.
3) Squalene <=> (S)-2,3-Epoxysqualene. Squalene + Oxygen + [Reduced NADPH---hemoprotein reductase] <=> (S)-2,3-Epoxysqualene + [Oxidized NADPH---hemoprotein reductase] + H2O (R02874, EC 1.14.14.17). Catalysed by squalene monooxygenase: sqlea (107714342), sqle (107719155).
4) (S)-2,3-Epoxysqualene <=> Lanosterol (R03199, EC 5.4.99.7). Catalysed by lanosterol synthase: lss (107714200), 107741934.
5) Lanosterol <=> 4,4-Dimethyl-5alpha-cholesta-8,14,24-trien-3beta-ol. Lanosterol + 3 [Reduced NADPH---hemoprotein reductase] + 3 Oxygen <=> 4,4-Dimethyl-5alpha-cholesta-8,14,24-trien-3beta-ol + Formate + 3 [Oxidized NADPH---hemoprotein reductase] + 4 H2O (R05640, EC 1.14.14.154). Catalysed by sterol 14alpha-demethylase: cyp51a1 (107712294).
6) 4,4-Dimethyl-5alpha-cholesta-8,14,24-trien-3beta-ol <=> 14-Demethyllanosterol. 14-Demethyllanosterol + NADP+ <=> 4,4-Dimethyl-5alpha-cholesta-8,14,24-trien-3beta-ol + NADPH + H+ (R05639, EC 1.3.1.70). Catalysed by Delta14-sterol reductase: 107720613; Delta14-sterol reductase (lamin-B receptor): 107732420, 107732539.
7) 14-Demethyllanosterol <=> 4alpha-Methylzymosterol-4-carboxylate. 14-Demethyllanosterol + 6 Ferrocytochrome b5 + 3 Oxygen + 6 H+ <=> 4alpha-Methylzymosterol-4-carboxylate + 6 Ferricytochrome b5 + 4 H2O (R07509, EC 1.14.18.9). Catalysed by methylsterol monooxygenase: msmo1 (107745062), 107750426.
8) 4alpha-Methylzymosterol-4-carboxylate <=> 3-Keto-4-methylzymosterol. 4alpha-Methylzymosterol-4-carboxylate + NADP+ <=> 3-Keto-4-methylzymosterol + NADPH + H+ + CO2 (R07494, EC 1.1.1.170). Catalysed by sterol-4alpha-carboxylate 3-dehydrogenase (decarboxylating): nsdhl (107733445).
9) 3-Keto-4-methylzymosterol <=> 4alpha-Methylzymosterol. 3-Keto-4-methylzymosterol + NADPH + H+ <=> 4alpha-Methylzymosterol + NADP+ (R07495, EC 1.1.1.270). Catalysed by 17beta-estradiol 17-dehydrogenase / 3beta-hydroxysteroid 3-dehydrogenase: 107724130, 107724135, 107758362.
10) 4alpha-Methylzymosterol <=> 4alpha-Carboxy-5alpha-cholesta-8,24-dien-3beta-ol. 4alpha-Methylzymosterol + 6 Ferrocytochrome b5 + 3 Oxygen + 6 H+ <=> 4alpha-Carboxy-5alpha-cholesta-8,24-dien-3beta-ol + 6 Ferricytochrome b5 + 4 H2O (R12403, EC 1.14.18.9). Catalysed by methylsterol monooxygenase: msmo1, 107750426.
11) 4alpha-Carboxy-5alpha-cholesta-8,24-dien-3beta-ol <=> Zymosterone. 4alpha-Carboxy-5alpha-cholesta-8,24-dien-3beta-ol + NADP+ <=> Zymosterone + NADPH + H+ + CO2 (R12404, EC 1.1.1.170). Catalysed by sterol-4alpha-carboxylate 3-dehydrogenase (decarboxylating): nsdhl.

The pathway described above: Metabolic pathways - Sinocyclocheilus rhinocerous
KEGG pathway srx01100
Class: Pathway map
